One subsystem of 16bestgem Ectocarpus sp6 SP, a genome-scale metabolic model of Ectocarpus: 3 reactions and 13 genes.

1. cytochrome-c oxidase
   dioxygen [cytosol] + 4 a reduced cytochrome c6 [cytosol] + 8 H+ [cytosol] → 4 H+ [extracellular] + 4 an oxidized cytochrome c6 [cytosol] + 2 H2O [cytosol]
   Genes: (Ecto_sp6_S_contig49_13058_1) or (Ecto_sp6_S_contig7_16129_1) or (Ecto_sp6_S_contig29_8665_1) or (Ecto_sp6_S_contig61_15013_1) or (Ecto_sp6_S_contig323_9818_1) or (Ecto_sp6_S_contig323_9814_1) or (Ecto_sp6_S_contig328_9842_1) or (Ecto_sp6_S_contig323_9814_1 and Ecto_sp6_S_contig328_9842_1)

2. RXN1YI0-20
   2 an oxidized cytochrome c6 [cytosol] + a plastoquinol [cytosol] + 2 H+ [extracellular] → 4 H+ [cytosol] + 2 a reduced cytochrome c6 [cytosol] + a plastoquinone [cytosol]
   Genes: Ecto_sp6_S_contig90_18338_1

3. RXN1YI0-14
   succinate [extracellular] + a plastoquinone [cytosol] → fumarate [extracellular] + a plastoquinol [cytosol]
   Genes: (Ecto_sp6_S_contig81_17373_1) or (Ecto_sp6_S_contig37_10780_1) or (Ecto_sp6_S_contig40_11707_1) or (Ecto_sp6_S_contig6_14709_1) or (Ecto_sp6_S_contig11_1223_1)

Genes: Ecto_sp6_S_contig49_13058_1, Ecto_sp6_S_contig7_16129_1, Ecto_sp6_S_contig29_8665_1, Ecto_sp6_S_contig61_15013_1, Ecto_sp6_S_contig323_9818_1, Ecto_sp6_S_contig323_9814_1, Ecto_sp6_S_contig328_9842_1, Ecto_sp6_S_contig81_17373_1, Ecto_sp6_S_contig37_10780_1, Ecto_sp6_S_contig40_11707_1, Ecto_sp6_S_contig6_14709_1, Ecto_sp6_S_contig11_1223_1, Ecto_sp6_S_contig90_18338_1

Subsystem: succinate to chytochrome c oxidase via cytochrome c6